naphthalene degradation (aerobic) in an organism or community that the file does not name
Subsystem of ecoli_k12 (kshitijtandon/fisabio-gapseq-workshop), a genome-scale metabolic model of an organism or community that the file does not name. It holds 16 reactions and 9 genes.

1. salicylaldehyde:NAD+ oxidoreductase (rxn02107_c0), EC 1.2.1.65
   H2O + NAD + Salicylaldehyde <-> 2 H+ + NADH + SALC  (cytosol)
   Genes: NP_414846.1 or NP_415816.1 or NP_415903.4 or NP_415933.1 or NP_415961.1 or NP_416042.2 or NP_417147.1 or NP_418045.4

2. naphthalene,NADH:oxygen oxidoreductase (1,2-hydroxylating) (rxn02124_c0), EC 1.14.12.12
   H+ + O2 + NADH + Naphthalene -> NAD + trans-1,2-Dihydronaphthalene-1,2-diol  (cytosol)
   Genes: NP_417033.1

3. naphthalene,NADH:oxygen oxidoreductase (1,2-hydroxylating) (rxn02125_c0), EC 1.14.12.12
   H+ + O2 + NADH + Naphthalene -> NAD + cis-1,2-Dihydronaphthalene-1,2-diol  (cytosol)
   Genes: NP_417033.1

4. rxn03725 (rxn03725_c0), EC 1.14.12.12
   O2 + 2 Ethylenzene -> 2 1-Phenylethanol  (cytosol)
   Genes: NP_417033.1

5. rxn03726 (rxn03726_c0), EC 1.14.12.12
   H+ + O2 + NADH + 1-Phenylethanol -> 2 H2O + NAD + Acetophenone  (cytosol)
   Genes: NP_417033.1

6. rxn03727 (rxn03727_c0), EC 1.14.12.12
   O2 + 2 Acetophenone -> 2 2-Hydroxyacetophenone  (cytosol)
   Genes: NP_417033.1

7. naphthalene,NADH:oxygen oxidoreductase (1,2-hydroxylating) (rxn04718_c0), EC 1.14.12.12
   H+ + O2 + NADH + 1-Methylnaphthalene -> NAD + cis-1,2-Dihydroxy-1,2-dihydro-8-methylnaphthalene  (cytosol)
   Genes: NP_417033.1

8. naphthalene,NADH:oxygen oxidoreductase (1,2-hydroxylating) (rxn04739_c0), EC 1.14.12.12
   H+ + O2 + NADH + (2-Naphthyl)methanol -> NAD + cis-1,2-Dihydroxy-1,2-dihydro-7-hydroxymethylnaphthalene  (cytosol)
   Genes: NP_417033.1

9. naphthalene,NADH:oxygen oxidoreductase (1,2-hydroxylating) (rxn04746_c0), EC 1.14.12.12
   H+ + O2 + NADH + 2-Methylnaphthalene -> NAD + cis-1,2-Dihydroxy-1,2-dihydro-7-methylnaphthalene  (cytosol)
   Genes: NP_417033.1

10. rxn06913 (rxn06913_c0), EC 1.14.12.12
   O2 + 2 Ethylenzene -> 2 (S)-1-Phenylethanol  (cytosol)
   Genes: NP_417033.1

11. rxn11657 (rxn11657_c0), EC 1.14.12.12
   H+ + O2 + NADH + (S)-1-Phenylethanol -> 2 H2O + NAD + Acetophenone  (cytosol)
   Genes: NP_417033.1

12. anthracene,NADH:oxygen oxidoreductase (1,2-hydroxylating) (rxn07518_c0), EC 1.14.12.12
   H+ + O2 + NADH + Anthracene -> NAD + cis-1,2-Anthracenediol  (cytosol)
   Genes: NP_417033.1

13. fluorene,NADH:oxygen oxidoreductase (rxn11654_c0), EC 1.14.12.12
   H+ + O2 + NADH + Fluorene -> H2O + NAD + 9-Fluorenol  (cytosol)
   Genes: NP_417033.1

14. rxn11655 (rxn11655_c0), EC 1.14.12.12
   H+ + O2 + NADH + Fluorene -> NAD + (+)-(1R,2S)-cis-3,4-Dihydroxy-3,4-dihyd  (cytosol)
   Genes: NP_417033.1

15. rxn11656 (rxn11656_c0), EC 1.14.12.12
   H+ + O2 + NADH + Ethylenzene -> H2O + NAD + (S)-1-Phenylethanol  (cytosol)
   Genes: NP_417033.1

16. R09159 (rxn16021_c0), EC 1.14.12.12
   H+ + O2 + NADH + Benzpyrene -> NAD + Benzo[a]pyrene-cis-9,10-dihydrodiol  (cytosol)
   Genes: NP_417033.1

Genes: NP_414846.1, NP_415816.1, NP_415903.4, NP_415933.1, NP_415961.1, NP_416042.2, NP_417147.1, NP_418045.4, NP_417033.1